One subsystem of AGORA2 Enterococcus faecalis EnGen0253, a genome-scale metabolic model of Enterococcus faecalis EnGen0253, version 2.01: 7 reactions and 14 genes.

reaction | equation | compartment | EC | gene rule | PMID
(2E,6E)-farnesyl-diphosphate diphosphate-lyase(alpha-farnesene-forming) | Farnesyl diphosphate <=> alpha-Farnesene + Diphosphate | cytosol | - | WP_002357582.1 or U9C_RS12220 | -
Hydroxymethylglutaryl CoA reductase (ir) | 2 H+ + Hydroxymethylglutaryl-CoA + 2 NADH => CoA + (R)-mevalonate + 2 NAD+ | cytosol | 1.1.1.88 | U9C_RS0103595 | -
Mevalonate Kinase (ATP) Cytosol | ATP + (R)-mevalonate => (R)-5-phosphonatomevalonate(3-) + ADP + H+ | cytosol | - | (WP_002364716.1 or U9C_RS08335) or (U9C_RS10605 or WP_002399335.1) | -
Phosphomevalonate Kinase, Cytosol | (R)-5-phosphonatomevalonate(3-) + ATP => (R)-5-Diphosphomevalonate + ADP | cytosol | - | WP_002364717.1 or U9C_RS08325 | -
Diphosphomevalonate Decarboxylase, Cytosol | (R)-5-Diphosphomevalonate + ATP => ADP + CO2 + Isopentenyl diphosphate + phosphate | cytosol | - | WP_002358822.1 or U9C_RS08330 | -
Isopentenyl-Diphosphate D-Isomerase | Isopentenyl diphosphate <=> Dimethylallyl diphosphate | cytosol | 5.3.3.2 | U9C_RS08320 | -
Hydroxymethylglutaryl CoA synthase | CoA + H+ + Hydroxymethylglutaryl-CoA <=> Acetoacetyl-CoA + Acetyl-CoA + H2O | cytosol | 2.3.3.10 | WP_002357756.1 or U9C_RS11565 | -

Genes: WP_002358822.1, U9C_RS08330, WP_002357582.1, U9C_RS12220, U9C_RS0103595, WP_002357756.1, U9C_RS11565, U9C_RS08320, WP_002364716.1, U9C_RS08335, U9C_RS10605, WP_002399335.1, WP_002364717.1, U9C_RS08325

Subsystem: Squalene and cholesterol synthesis